Nucleotide interconversion in Streptococcus mutans TCI 30
Subsystem of AGORA2 Streptococcus mutans TCI 30, a genome-scale metabolic model of Streptococcus mutans TCI 30, version 2.01. It holds 49 reactions and 49 genes.

reaction | equation | compartment | EC | gene rule | PMID
ADK1: Adenylate Kinase | AMP + ATP <=> 2 ADP | cytosol | 2.7.4.3 | I6L88_RS07980 or KCK_RS0108880 | -
ADNCYC: Adenylate Cyclase | ATP => 3,5-cyclic AMP(1-) + Diphosphate | cytosol | 4.6.1.1 | (KCK_RS0104740 or WP_002262290.1) or (WP_002262290.1 or KCK_RS0104740) | -
ADPRDP: ADPribose Diphosphatase | ADPribose + H2O => AMP + 2 H+ + alpha-D-Ribose 5-phosphate | cytosol | 3.6.1.13 | KCK_RS0107285 or WP_002263556.1 or I6L88_RS01585 or KCK_RS0106310 | -
ADSS: Adenylosuccinate Synthase | L-aspartate + GTP + IMP => N6-(1,2-Dicarboxyethyl)-AMP + GDP + 2 H+ + phosphate | cytosol | 6.3.4.4 | KCK_RS0101170 or WP_002262728.1 | -
BPNT: 3, 5-Bisphosphate Nucleotidase | H2O + adenosine 3,5-bismonophosphate(4-) => AMP + phosphate | cytosol | 3.1.3.7, 3.1.3.97 | - | -
CYTDK1: ATPcytidine 5-Phosphotransferase | ATP + Cytidine => ADP + CMP + H+ | cytosol | 2.7.1.213, 2.7.1.48 | KCK_RS0106190 or WP_002264340.1 | -
CYTDK2: cytidine kinase (GTP) | Cytidine + GTP => CMP + GDP + H+ | cytosol | 2.7.1.213, 2.7.1.48 | KCK_RS0106190 or WP_002264340.1 | -
CYTDK3: ITPcytidine 5-phosphotransferase | Cytidine + ITP(3-) => CMP + H+ + IDP(3-) | cytosol | 2.7.4.14 | KCK_RS0103125 or WP_002266688.1 | -
CYTK1: Cytidylate Kinase (CMP) | ATP + CMP <=> ADP + CDP | cytosol | 2.7.4.14, 2.7.4.25 | WP_002266688.1 or KCK_RS0103125 | -
RNDR3: Ribonucleoside-Diphosphate Reductase (CDP) | CDP + Reduced thioredoxin => dCDP + H2O + Oxidized thioredoxin | cytosol | 1.17.4.1 | KCK_RS0103020 and KCK_RS0107945 and KCK_RS0103025 | -
CYTK2: Cytidylate Kinase (dCMP) | ATP + dCMP <=> ADP + dCDP | cytosol | 2.7.4.13, 2.7.4.14, 2.7.4.25 | WP_002266688.1 or KCK_RS0103125 | -
DGK1: Deoxyguanylate Kinase (dGMP:ATP) | ATP + dGMP <=> ADP + dGDP | cytosol | 2.7.4.12, 2.7.4.13, 2.7.4.8 | (KCK_RS0102135 or gmk) or (KCK_RS0102135 or gmk) | -
DURIK1: Deoxyuridine Kinase (ATP:Deoxyuridine) | ATP + Deoxyuridine => ADP + dUMP + H+ | cytosol | 2.7.1.145, 2.7.1.21 | WP_025983482.1 or KCK_RS0104920 | -
TMDS: Thymidylate Synthase | dUMP + 5,10-Methylenetetrahydrofolate => 7,8-Dihydrofolate + dTMP | cytosol | 2.1.1.45 | I6L88_RS04600 or KCK_RS0104220 | -
DTMPK: DTMP Kinase | ATP + dTMP => ADP + dTDP | cytosol | 2.7.4.12, 2.7.4.13, 2.7.4.9 | KCK_RS0107425 or tmk | -
NDPK4: Nucleoside-Diphosphate Kinase (ATP:dTDP) | ATP + dTDP <=> ADP + dTTP | cytosol | 2.7.4.6 | - | -
URIDK3: ATP:dUMP Phosphotransferase | ATP + dUMP <=> ADP + dUDP | cytosol | 3.2.1.18 | (gmk or KCK_RS0102135) or tmk | -
DURIPP: Deoxyuridine Phosphorylase | Deoxyuridine + phosphate <=> 2-Deoxy-D-ribose 1-phosphate + uracil | cytosol | 2.4.2.1, 2.4.2.2, 2.4.2.3, 2.4.2.4 | (KCK_RS0105540 or KCK_RS0105550) or (WP_019321945.1 or KCK_RS0105100) or (WP_002289755.1 or WP_002264102.1 or WP_002263785.1) | -
GK1: Guanylate Kinase (GMP:ATP) | ATP + GMP <=> ADP + GDP | cytosol | 2.7.4.8 | (gmk or KCK_RS0102135) or (KCK_RS0102135 or gmk) | -
IMPD: IMP Dehydrogenase | H2O + IMP + NAD+ => H+ + NADH + Xanthosine 5-phosphate | cytosol | 1.1.1.205 | KCK_RS0109580 or WP_002262457.1 | -
NTD10: 5-Nucleotidase (XMP) | H2O + Xanthosine 5-phosphate => phosphate + xanthosine | cytosol | 3.1.3.5 | KCK_RS0105470 or WP_032528057.1 or WP_019320717.1 | -
PUNP7: Purine-Nucleoside Phosphorylase (Xanthosine) | phosphate + xanthosine <=> alpha-D-Ribose 1-phosphate + Xanthine | cytosol | 2.4.2.-, 2.4.2.1 | (KCK_RS0105540 or KCK_RS0105550) or (WP_002289755.1 or WP_002264102.1 or WP_002263785.1) | -
PUNP1: Purine-Nucleoside Phosphorylase (Adenosine) | Adenosine + phosphate <=> Adenine + alpha-D-Ribose 1-phosphate | cytosol | 2.4.2.1 | (KCK_RS0105550 or KCK_RS0105540) or (WP_002289755.1 or WP_002264102.1 or WP_002263785.1) | -
r1384: Guanosine Aminohydrolase | Guanosine + H2O + H+ <=> Ammonium + xanthosine | cytosol | 3.5.4.15 | KCK_RS0105685 or WP_019312868.1 | -
INSH: Inosine hydrolase | H2O + Inosine => Hypoxanthine + D-ribose | cytosol | 3.2.2.8 | WP_002272917.1 | -
NDPK1: Nucleoside-Diphosphate Kinase (ATP:GDP) | ATP + GDP <=> ADP + GTP | cytosol | 2.7.4.6 | - | -
NDPK2: Nucleoside-Diphosphate Kinase (ATP:UDP) | ATP + UDP <=> ADP + UTP | cytosol | 2.7.4.6 | - | -
CTPS1: CTP Synthase (NH3) | ATP + Ammonium + UTP => ADP + CTP + 2 H+ + phosphate | cytosol | 6.3.4.2 | KCK_RS0100435 or (KCK_RS0101475 or WP_002264885.1) | -
RNTR3: ribonucleoside-triphosphate reductase (CTP) | CTP + Reduced thioredoxin => dCTP + H2O + Oxidized thioredoxin | cytosol | 1.17.4.2 | KCK_RS0109200 | -
CYTDK4: UTPcytidine 5-phosphotransferase | Cytidine + UTP => CMP + H+ + UDP | cytosol | 2.7.1.48 | KCK_RS0106190 or WP_002264340.1 | -
RNTR4: ribonucleoside-triphosphate reductase (UTP) | Reduced thioredoxin + UTP => dUTP + H2O + Oxidized thioredoxin | cytosol | 1.17.4.2 | KCK_RS0109200 | -
NPPH: ATP:nucleoside-phosphate phosphotransferase | ATP + Nucleoside phosphate <=> ADP + Nucleoside diphosphate | cytosol | - | KCK_RS0102135 or gmk | -
NTD6: 5-Nucleotidase (dAMP) | dAMP(2-) + H2O => 2-deoxyadenosine + phosphate | cytosol | 3.1.3.5, 3.1.3.89 | KCK_RS0105470 or WP_019320717.1 or WP_032528057.1 | -
DADA: Deoxyadenosine Deaminase | 2-deoxyadenosine + H2O + H+ => Deoxyinosine + Ammonium | cytosol | 3.5.4.4 | KCK_RS0105840 or WP_002265184.1 | -
NTD7: 5-Nucleotidase (AMP) | AMP + H2O => Adenosine + phosphate | cytosol | 3.1.3.5 | KCK_RS0105470 or WP_032528057.1 or WP_019320717.1 | -
ADNK1: Adenosine Kinase | Adenosine + ATP => ADP + AMP + H+ | cytosol | 2.7.1.20, 2.7.1.74 | WP_019315432.1 or KCK_RS0107185 | -
NTD8: 5-Nucleotidase (dGMP) | dGMP + H2O => Deoxyguanosine + phosphate | cytosol | 3.1.3.5, 3.1.3.89 | WP_019320717.1 or WP_032528057.1 or KCK_RS0105470 | -
NTD9: 5-Nucleotidase (GMP) | GMP + H2O => Guanosine + phosphate | cytosol | 3.1.3.5 | WP_032528057.1 or WP_019320717.1 or KCK_RS0105470 | -
RNDR1: Ribonucleoside-Diphosphate Reductase (ADP) | ADP + Reduced thioredoxin => dADP + H2O + Oxidized thioredoxin | cytosol | 1.17.4.1 | KCK_RS0103020 and KCK_RS0107945 and KCK_RS0103025 | -
GK2: guanylate kinase (GMPdATP) | dATP + GMP <=> dADP + GDP | cytosol | 2.7.4.8 | gmk or KCK_RS0102135 | -
r0345: ATP:AMP Phosphotransferase Ec:2.7.4.11 | ATP + dAMP(2-) <=> ADP + dADP | cytosol | 2.7.4.11 | KCK_RS0108880 or I6L88_RS07980 | -
RNDR2: Ribonucleoside-Diphosphate Reductase (GDP) | GDP + Reduced thioredoxin => dGDP + H2O + Oxidized thioredoxin | cytosol | 1.17.4.1 | KCK_RS0107945 and KCK_RS0103025 and KCK_RS0103020 | -
RNDR4: Ribonucleoside-Diphosphate Reductase (UDP) | Reduced thioredoxin + UDP => dUDP + H2O + Oxidized thioredoxin | cytosol | 1.17.4.1 | KCK_RS0107945 and KCK_RS0103025 and KCK_RS0103020 | -
RNTR1: ribonucleoside-triphosphate reductase (ATP) | ATP + Reduced thioredoxin => dATP + H2O + Oxidized thioredoxin | cytosol | 1.17.4.2 | KCK_RS0109200 | -
RNTR2: ribonucleoside-triphosphate reductase (GTP) | GTP + Reduced thioredoxin => dGTP + H2O + Oxidized thioredoxin | cytosol | 1.17.4.2 | KCK_RS0109200 | -
NTPTP1: Nucleoside triphosphate tripolyhydrolase | dGTP + H2O => Deoxyguanosine + triphosphate(5-) | cytosol | 3.1.5.1 | KCK_RS0103230 | -
ADK2: adenylate kinase (Inorganic triphosphate) | AMP + triphosphate(5-) <=> ADP + Diphosphate | cytosol | 2.7.4.3 | I6L88_RS07980 or KCK_RS0108880 | -
TMDK1: Thymidine Kinase (ATP:Thymidine) | ATP + Thymidine => ADP + dTMP + H+ | cytosol | 2.7.1.145, 2.7.1.21 | WP_025983482.1 or KCK_RS0104920 | -
UMPK: UMP Kinase | ATP + UMP <=> ADP + UDP | cytosol | 2.7.4.14, 2.7.4.22, 2.7.4.4 | (KCK_RS0108880 or I6L88_RS07980) or (KCK_RS0102135 or gmk) | -

Genes: I6L88_RS07980, KCK_RS0108880, KCK_RS0104740, WP_002262290.1, WP_019315432.1, KCK_RS0107185, KCK_RS0107285, WP_002263556.1, I6L88_RS01585, KCK_RS0106310, KCK_RS0101170, WP_002262728.1, KCK_RS0100435, KCK_RS0101475, WP_002264885.1, KCK_RS0106190, WP_002264340.1, KCK_RS0103125, WP_002266688.1, KCK_RS0105840, WP_002265184.1, KCK_RS0102135, gmk, KCK_RS0107425, tmk, WP_025983482.1, KCK_RS0104920, KCK_RS0105540, KCK_RS0105550, WP_019321945.1, KCK_RS0105100, WP_002289755.1, WP_002264102.1, WP_002263785.1, KCK_RS0109580, WP_002262457.1, WP_002272917.1, KCK_RS0105470, WP_032528057.1, WP_019320717.1, KCK_RS0103230, KCK_RS0103020, KCK_RS0107945, KCK_RS0103025, KCK_RS0109200, I6L88_RS04600, KCK_RS0104220, KCK_RS0105685, WP_019312868.1